A KEGG organism pathway
Organism: Candidatus Steffania adelgidicola (Prokaryotes > Bacteria > other Gammaproteobacteria > Steffania)
Derived from the reference map by orthology, which does not show that the pathway is active here.
Only part of this genome's gene assignments is listed here. (part 2 of 4)

[Reaction sequence 8]
Step 8: 7-Cyano-7-carbaguanine <=> 7-Aminomethyl-7-carbaguanine. 7-Aminomethyl-7-carbaguanine + 2 NADP+ <=> 7-Cyano-7-carbaguanine + 2 NADPH + 2 H+ (R07605, EC 1.7.1.13). Catalysed by 7-cyano-7-deazaguanine reductase: queF (GFK82_00420).

[Reaction sequence 9]
Step 1: Phosphoenolpyruvate + D-Erythrose 4-phosphate <=> 2-Dehydro-3-deoxy-D-arabino-heptonate 7-phosphate. Phosphoenolpyruvate + D-Erythrose 4-phosphate + H2O <=> 2-Dehydro-3-deoxy-D-arabino-heptonate 7-phosphate + Orthophosphate (R01826, EC 2.5.1.54). Catalysed by 3-deoxy-7-phosphoheptulonate synthase: aroH (GFK82_00421).
Step 2: 2-Dehydro-3-deoxy-D-arabino-heptonate 7-phosphate <=> 3-Dehydroquinate. 2-Dehydro-3-deoxy-D-arabino-heptonate 7-phosphate <=> 3-Dehydroquinate + Orthophosphate (R03083, EC 4.2.3.4). Catalysed by 3-dehydroquinate synthase: aroB (GFK82_00045).
Step 3: 3-Dehydroquinate <=> 3-Dehydroshikimate. 3-Dehydroquinate <=> 3-Dehydroshikimate + H2O (R03084, EC 4.2.1.10). Catalysed by 3-dehydroquinate dehydratase II: aroQ (GFK82_00385).
Step 4: 3-Dehydroshikimate <=> Shikimate. Shikimate + NADP+ <=> 3-Dehydroshikimate + NADPH + H+ (R02413, EC 1.1.1.25). Catalysed by shikimate dehydrogenase: aroE (GFK82_00154).
Step 5: Shikimate <=> Shikimate 3-phosphate. ATP + Shikimate <=> ADP + Shikimate 3-phosphate (R02412, EC 2.7.1.71). Catalysed by shikimate kinase: aroK (GFK82_00046).
Step 6: Shikimate 3-phosphate <=> 5-O-(1-Carboxyvinyl)-3-phosphoshikimate. Phosphoenolpyruvate + Shikimate 3-phosphate <=> Orthophosphate + 5-O-(1-Carboxyvinyl)-3-phosphoshikimate (R03460, EC 2.5.1.19). Catalysed by 3-phosphoshikimate 1-carboxyvinyltransferase: aroA (GFK82_00525).
Step 7: 5-O-(1-Carboxyvinyl)-3-phosphoshikimate <=> Chorismate. 5-O-(1-Carboxyvinyl)-3-phosphoshikimate <=> Chorismate + Orthophosphate (R01714, EC 4.2.3.5). Catalysed by chorismate synthase: aroC (GFK82_00586).

[Reaction sequence 10]
Step 1: D-Fructose 6-phosphate <=> D-Glucosamine 6-phosphate. L-Glutamine + D-Fructose 6-phosphate <=> L-Glutamate + D-Glucosamine 6-phosphate (R00768, EC 2.6.1.16). Catalysed by glutamine---fructose-6-phosphate transaminase (isomerizing): glmS (GFK82_00832).
Step 2: D-Glucosamine 6-phosphate <=> alpha-D-Glucosamine 1-phosphate. alpha-D-Glucosamine 1-phosphate <=> D-Glucosamine 6-phosphate (R02060, EC 5.4.2.10). Catalysed by phosphoglucosamine mutase: glmM (GFK82_00333).
Step 3: alpha-D-Glucosamine 1-phosphate <=> N-Acetyl-alpha-D-glucosamine 1-phosphate. Acetyl-CoA + alpha-D-Glucosamine 1-phosphate <=> CoA + N-Acetyl-alpha-D-glucosamine 1-phosphate (R05332, EC 2.3.1.157). Catalysed by bifunctional UDP-N-acetylglucosamine pyrophosphorylase / glucosamine-1-phosphate N-acetyltransferase: glmU (GFK82_00831).
Step 4: N-Acetyl-alpha-D-glucosamine 1-phosphate <=> UDP-N-acetyl-alpha-D-glucosamine. UTP + N-Acetyl-alpha-D-glucosamine 1-phosphate <=> Diphosphate + UDP-N-acetyl-alpha-D-glucosamine (R00416, EC 2.7.7.23). Catalysed by bifunctional UDP-N-acetylglucosamine pyrophosphorylase / glucosamine-1-phosphate N-acetyltransferase: glmU.
Step 5: UDP-N-acetyl-alpha-D-glucosamine <=> UDP-N-acetyl-3-(1-carboxyvinyl)-D-glucosamine. Phosphoenolpyruvate + UDP-N-acetyl-alpha-D-glucosamine <=> UDP-N-acetyl-3-(1-carboxyvinyl)-D-glucosamine + Orthophosphate (R00660, EC 2.5.1.7). Catalysed by UDP-N-acetylglucosamine 1-carboxyvinyltransferase: murA (GFK82_00721).
Step 6: UDP-N-acetyl-3-(1-carboxyvinyl)-D-glucosamine <=> UDP-N-acetylmuramate. UDP-N-acetylmuramate + NAD+ <=> UDP-N-acetyl-3-(1-carboxyvinyl)-D-glucosamine + NADH + H+ (R03191, EC 1.3.1.98). Catalysed by UDP-N-acetylmuramate dehydrogenase: murB (GFK82_00659). Alternatively: UDP-N-acetylmuramate + NADP+ <=> UDP-N-acetyl-3-(1-carboxyvinyl)-D-glucosamine + NADPH + H+ (R03192, EC 1.3.1.98). Catalysed by UDP-N-acetylmuramate dehydrogenase: murB.

[Reaction sequence 11]
Step 1: L-Glutamine <=> Carbamoyl phosphate. 2 ATP + L-Glutamine + HCO3- + H2O <=> 2 ADP + Orthophosphate + L-Glutamate + Carbamoyl phosphate (R00575, EC 6.3.5.5). Catalysed by carbamoyl-phosphate synthase large subunit: carB (GFK82_00821); carbamoyl-phosphate synthase small subunit: carA (GFK82_00820).
Step 2: Carbamoyl phosphate <=> N-Carbamoyl-L-aspartate. Carbamoyl phosphate + L-Aspartate <=> Orthophosphate + N-Carbamoyl-L-aspartate (R01397, EC 2.1.3.2). Catalysed by aspartate carbamoyltransferase catalytic subunit: pyrB (GFK82_00656); aspartate carbamoyltransferase regulatory subunit: pyrI (GFK82_00406).
Step 3: N-Carbamoyl-L-aspartate <=> (S)-Dihydroorotate. (S)-Dihydroorotate + H2O <=> N-Carbamoyl-L-aspartate (R01993, EC 3.5.2.3). Catalysed by dihydroorotase: pyrC (GFK82_00257).
Step 4: (S)-Dihydroorotate <=> Orotate. (S)-Dihydroorotate + Quinone <=> Orotate + Hydroquinone (R01868, EC 1.3.5.2). Catalysed by dihydroorotate dehydrogenase: pyrD (GFK82_00383).
Step 5: Orotate + 5-Phospho-alpha-D-ribose 1-diphosphate <=> Orotidine 5'-phosphate. Orotidine 5'-phosphate + Diphosphate <=> Orotate + 5-Phospho-alpha-D-ribose 1-diphosphate (R01870, EC 2.4.2.10). Catalysed by orotate phosphoribosyltransferase: pyrE (GFK82_00200).
Step 6: Orotidine 5'-phosphate <=> UMP. Orotidine 5'-phosphate <=> UMP + CO2 (R00965, EC 4.1.1.23). Catalysed by orotidine-5'-phosphate decarboxylase: pyrF (GFK82_00111).

[Reaction sequence 12]
Step 1: Glycerone phosphate <=> D-Glyceraldehyde 3-phosphate. D-Glyceraldehyde 3-phosphate <=> Glycerone phosphate (R01015, EC 5.3.1.1). Catalysed by triosephosphate isomerase (TIM): tpiA (GFK82_00430).
Step 2: D-Glyceraldehyde 3-phosphate <=> 3-Phospho-D-glyceroyl phosphate. D-Glyceraldehyde 3-phosphate + Orthophosphate + NAD+ <=> 3-Phospho-D-glyceroyl phosphate + NADH + H+ (R01061, EC 1.2.1.12). Catalysed by glyceraldehyde 3-phosphate dehydrogenase (phosphorylating): gapA (GFK82_00493).
Step 3: 3-Phospho-D-glyceroyl phosphate <=> 3-Phospho-D-glycerate. ATP + 3-Phospho-D-glycerate <=> ADP + 3-Phospho-D-glyceroyl phosphate (R01512, EC 2.7.2.3). Catalysed by phosphoglycerate kinase: pgk (GFK82_00644).
Step 4: 3-Phospho-D-glycerate <=> 2-Phospho-D-glycerate. 2-Phospho-D-glycerate <=> 3-Phospho-D-glycerate (R01518, EC 5.4.2.11). Catalysed by 2,3-bisphosphoglycerate-dependent phosphoglycerate mutase: gpmA (GFK82_00212); 2,3-bisphosphoglycerate-dependent phosphoglycerate mutase: gpmB (GFK82_00604).
Step 5: 2-Phospho-D-glycerate <=> Phosphoenolpyruvate. 2-Phospho-D-glycerate <=> Phosphoenolpyruvate + H2O (R00658, EC 4.2.1.11). Catalysed by enolase 1/2/3: eno (GFK82_00414).
Step 6: Phosphoenolpyruvate <=> Pyruvate. ATP + Pyruvate <=> ADP + Phosphoenolpyruvate (R00200, EC 2.7.1.40). Catalysed by pyruvate kinase: pykA (GFK82_00419).

[Reaction sequence 13]
Step 1: L-Aspartate <=> 4-Phospho-L-aspartate. ATP + L-Aspartate <=> ADP + 4-Phospho-L-aspartate (R00480, EC 2.7.2.4). Catalysed by aspartate kinase: lysC (GFK82_00655); bifunctional aspartokinase / homoserine dehydrogenase 1: thrA (GFK82_00786).
Step 2: 4-Phospho-L-aspartate <=> L-Aspartate 4-semialdehyde. L-Aspartate 4-semialdehyde + Orthophosphate + NADP+ <=> 4-Phospho-L-aspartate + NADPH + H+ (R02291, EC 1.2.1.11). Catalysed by aspartate-semialdehyde dehydrogenase: asd (GFK82_00041).
Step 3: L-Aspartate 4-semialdehyde <=> L-Homoserine. L-Homoserine + NAD+ <=> L-Aspartate 4-semialdehyde + NADH + H+ (R01773, EC 1.1.1.3). Catalysed by bifunctional aspartokinase / homoserine dehydrogenase 1: thrA. Alternatively: L-Homoserine + NADP+ <=> L-Aspartate 4-semialdehyde + NADPH + H+ (R01775, EC 1.1.1.3). Catalysed by bifunctional aspartokinase / homoserine dehydrogenase 1: thrA.
Step 4: L-Homoserine <=> O-Phospho-L-homoserine. ATP + L-Homoserine <=> ADP + O-Phospho-L-homoserine (R01771, EC 2.7.1.39). Catalysed by homoserine kinase: thrB (GFK82_00785).
Step 5: O-Phospho-L-homoserine <=> L-Threonine. O-Phospho-L-homoserine + H2O <=> L-Threonine + Orthophosphate (R01466, EC 4.2.3.1). Catalysed by threonine synthase: thrC (GFK82_00784).

[Reaction sequence 14]
Step 1: UDP-glucose <=> UDP-glucuronate. UDP-glucose + H2O + 2 NAD+ <=> UDP-glucuronate + 2 NADH + 2 H+ (R00286, EC 1.1.1.22). Catalysed by UDPglucose 6-dehydrogenase: tuaD (GFK82_00236).
Step 2: UDP-glucuronate <=> UDP-L-Ara4O. UDP-glucuronate + NAD+ <=> UDP-L-Ara4O + CO2 + NADH + H+ (R07658, EC 1.1.1.305). Catalysed by UDP-4-amino-4-deoxy-L-arabinose formyltransferase / UDP-glucuronic acid dehydrogenase (UDP-4-keto-hexauronic acid decarboxylating): arnA (GFK82_00483).
Step 3: UDP-L-Ara4O <=> UDP-L-Ara4N. UDP-L-Ara4O + L-Glutamate <=> UDP-L-Ara4N + 2-Oxoglutarate (R07659, EC 2.6.1.87). Catalysed by UDP-4-amino-4-deoxy-L-arabinose-oxoglutarate aminotransferase: arnB (GFK82_00481).
Step 4: UDP-L-Ara4N <=> UDP-L-Ara4FN. 10-Formyltetrahydrofolate + UDP-L-Ara4N <=> Tetrahydrofolate + UDP-L-Ara4FN (R07660, EC 2.1.2.13). Catalysed by UDP-4-amino-4-deoxy-L-arabinose formyltransferase / UDP-glucuronic acid dehydrogenase (UDP-4-keto-hexauronic acid decarboxylating): arnA.
Step 5: UDP-L-Ara4FN <=> Undecaprenyl phosphate alpha-L-Ara4FN. UDP-L-Ara4FN + di-trans,poly-cis-Undecaprenyl phosphate <=> Undecaprenyl phosphate alpha-L-Ara4FN + UDP (R07661, EC 2.4.2.53). Catalysed by undecaprenyl-phosphate 4-deoxy-4-formamido-L-arabinose transferase: arnC (GFK82_00482).
Step 6: Undecaprenyl phosphate alpha-L-Ara4FN <=> Undecaprenyl phosphate alpha-L-Ara4N. Undecaprenyl phosphate alpha-L-Ara4FN + H2O <=> Undecaprenyl phosphate alpha-L-Ara4N + Formate (R07662, EC 3.5.1.-). Catalysed by undecaprenyl phosphate-alpha-L-ara4FN deformylase: arnD (GFK82_00484).

[Reaction sequence 15]
Step 1: UDP <=> dUDP. Reaction R02018 (nrdE, nrdF), as in step 7 of reaction sequence 7.
Step 2: dUDP <=> dUTP. Reaction R02331 (ndk), as in step 8 of reaction sequence 7.
Step 3: dUTP <=> dUMP. dUTP + H2O <=> dUMP + Diphosphate (R02100, EC 3.6.1.23). Catalysed by dUTP diphosphatase: dut (GFK82_00199).
Step 4: dUMP <=> dTMP. dUMP + 5,10-Methylenetetrahydrofolate <=> Dihydrofolate + dTMP (R02101, EC 2.1.1.45). Catalysed by thymidylate synthase: thyA (GFK82_00228).
Step 5: dTMP <=> dTDP. ATP + dTMP <=> ADP + dTDP (R02094, EC 2.7.4.9). Catalysed by dTMP kinase: tmk (GFK82_00444).
Step 6: dTDP <=> dTTP. ATP + dTDP <=> ADP + dTTP (R02093, EC 2.7.4.6). Catalysed by nucleoside-diphosphate kinase: ndk.

[Reaction sequence 16]
Step 1: IMP <=> Xanthosine 5'-phosphate. IMP + NAD+ + H2O <=> Xanthosine 5'-phosphate + NADH + H+ (R01130, EC 1.1.1.205). Catalysed by IMP dehydrogenase: guaB (GFK82_00275).
Step 2: Xanthosine 5'-phosphate <=> GMP. ATP + Xanthosine 5'-phosphate + Ammonia <=> AMP + Diphosphate + GMP (R01230, EC 6.3.5.2). Catalysed by GMP synthase (glutamine-hydrolysing): guaA (GFK82_00276). Alternatively: ATP + Xanthosine 5'-phosphate + L-Glutamine + H2O <=> AMP + Diphosphate + GMP + L-Glutamate (R01231, EC 6.3.5.2). Catalysed by GMP synthase (glutamine-hydrolysing): guaA.
Step 3: GMP <=> GDP. ATP + GMP <=> ADP + GDP (R00332, EC 2.7.4.8). Catalysed by guanylate kinase: gmk (GFK82_00631).
Step 4: GDP <=> GTP. ATP + GDP <=> ADP + GTP (R00330, EC 2.7.4.6). Catalysed by nucleoside-diphosphate kinase: ndk.

[Reaction sequence 17]
Step 1: UMP <=> UDP. ATP + UMP <=> ADP + UDP (R00158, EC 2.7.4.22). Catalysed by uridylate kinase: pyrH (GFK82_00438).
Step 2: UDP <=> UTP. ATP + UDP <=> ADP + UTP (R00156, EC 2.7.4.6). Catalysed by nucleoside-diphosphate kinase: ndk.
Step 3: UTP <=> CTP. ATP + UTP + Ammonia <=> ADP + Orthophosphate + CTP (R00571, EC 6.3.4.2). Catalysed by CTP synthase: pyrG (GFK82_00532). Alternatively: ATP + UTP + L-Glutamine + H2O <=> ADP + Orthophosphate + CTP + L-Glutamate (R00573, EC 6.3.4.2). Catalysed by CTP synthase: pyrG.
Step 4: CTP <=> CDP. ATP + CDP <=> ADP + CTP (R00570, EC 2.7.4.6). Catalysed by nucleoside-diphosphate kinase: ndk.

[Reaction sequence 18]
Step 1: Sedoheptulose 7-phosphate <=> D-glycero-beta-D-manno-Heptose 7-phosphate (R05645, EC 5.3.1.28). Catalysed by D-sedoheptulose 7-phosphate isomerase: gmhA (GFK82_00561).
Step 2: D-glycero-beta-D-manno-Heptose 7-phosphate <=> D-glycero-beta-D-manno-Heptose 1,7-bisphosphate. ATP + D-glycero-beta-D-manno-Heptose 7-phosphate <=> ADP + D-glycero-beta-D-manno-Heptose 1,7-bisphosphate (R05646, EC 2.7.1.167). Catalysed by D-beta-D-heptose 7-phosphate kinase / D-beta-D-heptose 1-phosphate adenosyltransferase: hldE (GFK82_00268).
Step 3: D-glycero-beta-D-manno-Heptose 1,7-bisphosphate <=> D-glycero-beta-D-manno-Heptose 1-phosphate. D-glycero-beta-D-manno-Heptose 1,7-bisphosphate + H2O <=> D-glycero-beta-D-manno-Heptose 1-phosphate + Orthophosphate (R05647, EC 3.1.3.82). Catalysed by D-glycero-D-manno-heptose 1,7-bisphosphate phosphatase: gmhB (GFK82_00026).
Step 4: D-glycero-beta-D-manno-Heptose 1-phosphate <=> ADP-D-glycero-beta-D-manno-heptose. ATP + D-glycero-beta-D-manno-Heptose 1-phosphate <=> Diphosphate + ADP-D-glycero-beta-D-manno-heptose (R05644, EC 2.7.7.70). Catalysed by D-beta-D-heptose 7-phosphate kinase / D-beta-D-heptose 1-phosphate adenosyltransferase: hldE.
Step 5: ADP-D-glycero-beta-D-manno-heptose <=> ADP-L-glycero-beta-D-manno-heptose (R05176, EC 5.1.3.20). Catalysed by ADP-L-glycero-D-manno-heptose 6-epimerase: hldD (GFK82_00117).

[Reaction sequence 19]
Step 1: IMP <=> N6-(1,2-Dicarboxyethyl)-AMP. GTP + IMP + L-Aspartate <=> GDP + Orthophosphate + N6-(1,2-Dicarboxyethyl)-AMP (R01135, EC 6.3.4.4). Catalysed by adenylosuccinate synthase: purA (GFK82_00010).
Step 2: N6-(1,2-Dicarboxyethyl)-AMP <=> AMP. N6-(1,2-Dicarboxyethyl)-AMP <=> Fumarate + AMP (R01083, EC 4.3.2.2). Catalysed by adenylosuccinate lyase: purB (GFK82_00203).
Step 3: AMP <=> ADP. ATP + AMP <=> 2 ADP (R00127, EC 2.7.4.3). Catalysed by adenylate kinase: adk (GFK82_00346).
Step 4: ADP <=> ATP. ATP + NDP <=> ADP + Nucleoside triphosphate (R00331, EC 2.7.4.6). Catalysed by nucleoside-diphosphate kinase: ndk.

[Reaction sequence 20]
Step 1: D-Ribulose 5-phosphate <=> D-Arabinose 5-phosphate. D-Arabinose 5-phosphate <=> D-Ribulose 5-phosphate (R01530, EC 5.3.1.13). Catalysed by arabinose-5-phosphate isomerase: kdsD (GFK82_00768).
Step 2: D-Arabinose 5-phosphate <=> 3-Deoxy-D-manno-octulosonate 8-phosphate. 3-Deoxy-D-manno-octulosonate 8-phosphate + Orthophosphate <=> Phosphoenolpyruvate + D-Arabinose 5-phosphate + H2O (R03254, EC 2.5.1.55). Catalysed by 2-dehydro-3-deoxyphosphooctonate aldolase (KDO 8-P synthase): kdsA (GFK82_00364).
Step 3: 3-Deoxy-D-manno-octulosonate 8-phosphate <=> 3-Deoxy-D-manno-octulosonate. 3-Deoxy-D-manno-octulosonate 8-phosphate + H2O <=> 3-Deoxy-D-manno-octulosonate + Orthophosphate (R03350, EC 3.1.3.45). Catalysed by 3-deoxy-D-manno-octulosonate 8-phosphate phosphatase (KDO 8-P phosphatase): kdsC (GFK82_00767).
Step 4: 3-Deoxy-D-manno-octulosonate <=> CMP-3-deoxy-D-manno-octulosonate. CTP + 3-Deoxy-D-manno-octulosonate <=> Diphosphate + CMP-3-deoxy-D-manno-octulosonate (R03351, EC 2.7.7.38). Catalysed by 3-deoxy-manno-octulosonate cytidylyltransferase (CMP-KDO synthetase): kdsB (GFK82_00149).

[Reaction sequence 21]
Step 1: 3-Methyl-2-oxobutanoic acid + Acetyl-CoA <=> alpha-Isopropylmalate. alpha-Isopropylmalate + CoA <=> Acetyl-CoA + 3-Methyl-2-oxobutanoic acid + H2O (R01213, EC 2.3.3.13). Catalysed by 2-isopropylmalate synthase: leuA (GFK82_00756).
Step 2: alpha-Isopropylmalate => (2R,3S)-3-Isopropylmalate. alpha-Isopropylmalate <=> 2-Isopropylmaleate + H2O (R03968, EC 4.2.1.33). Catalysed by 3-isopropylmalate/(R)-2-methylmalate dehydratase large subunit: leuC1 (GFK82_00754); 3-isopropylmalate/(R)-2-methylmalate dehydratase small subunit: leuD1 (GFK82_00753). Then: (2R,3S)-3-Isopropylmalate <=> 2-Isopropylmaleate + H2O (R04001, EC 4.2.1.33). Catalysed by 3-isopropylmalate/(R)-2-methylmalate dehydratase large subunit: leuC1; 3-isopropylmalate/(R)-2-methylmalate dehydratase small subunit: leuD1.
Step 3: (2R,3S)-3-Isopropylmalate <=> 4-Methyl-2-oxopentanoate. (2R,3S)-3-Isopropylmalate + NAD+ <=> (2S)-2-Isopropyl-3-oxosuccinate + NADH + H+ (R04426, EC 1.1.1.85). Catalysed by 3-isopropylmalate dehydrogenase: leuB (GFK82_00755). Then: 4-Methyl-2-oxopentanoate + CO2 <=> (2S)-2-Isopropyl-3-oxosuccinate (R01652). Non-enzymatic.

[Reaction sequence 22 (genes listed for only part of it)]
Step 1: Acetyl-CoA <=> Malonyl-CoA. ATP + Acetyl-CoA + HCO3- <=> ADP + Orthophosphate + Malonyl-CoA (R00742, EC 6.4.1.2). Catalysed by acetyl-CoA carboxylase, biotin carboxylase subunit: accC (GFK82_00387); acetyl-CoA carboxylase carboxyl transferase subunit alpha: accA (GFK82_00697); acetyl-CoA carboxylase carboxyl transferase subunit beta: accD (GFK82_00195); acetyl-CoA carboxylase biotin carboxyl carrier protein: accB (GFK82_00386).
Step 2: Malonyl-CoA <=> Malonyl-[acyl-carrier protein]. Malonyl-CoA + Acyl-carrier protein <=> CoA + Malonyl-[acyl-carrier protein] (R01626, EC 2.3.1.39). Catalysed by [acyl-carrier-protein] S-malonyltransferase: fabD (GFK82_00542).
Step 3: From the substrate of step 1: Acetyl-CoA <=> Acetyl-[acyl-carrier protein]. Reaction R01624.
Step 4: Acetyl-[acyl-carrier protein] + Malonyl-[acyl-carrier protein] <=> Acetoacetyl-[acp]. Reaction R04355 (fabB), as in step 1 of reaction sequence 1.
* Alternative to steps 3-4: Acetyl-CoA + Malonyl-[acyl-carrier protein] <=> Acetoacetyl-[acp]. Acetyl-CoA + Malonyl-[acyl-carrier protein] <=> Acetoacetyl-[acp] + CoA + CO2 (R10707, EC 2.3.1.180). Catalysed by 3-oxoacyl-[acyl-carrier-protein] synthase III: fabH (GFK82_00543).

[Reaction sequence 23]
Step 1: D-Glucose 1-phosphate <=> dTDP-glucose. dTTP + D-Glucose 1-phosphate <=> Diphosphate + dTDP-glucose (R02328, EC 2.7.7.24). Catalysed by glucose-1-phosphate thymidylyltransferase: rffH (GFK82_00088).
Step 2: dTDP-glucose <=> dTDP-4-oxo-6-deoxy-D-glucose. dTDP-glucose <=> dTDP-4-oxo-6-deoxy-D-glucose + H2O (R06513, EC 4.2.1.46). Catalysed by dTDP-glucose 4,6-dehydratase: rffG (GFK82_00087).
Step 3: dTDP-4-oxo-6-deoxy-D-glucose <=> dTDP-4-dehydro-beta-L-rhamnose (R06514, EC 5.1.3.13). Catalysed by dTDP-4-dehydrorhamnose 3,5-epimerase: rmlC (GFK82_00050).
Step 4: dTDP-4-dehydro-beta-L-rhamnose <=> dTDP-L-rhamnose. dTDP-L-rhamnose + NADP+ <=> dTDP-4-dehydro-beta-L-rhamnose + NADPH + H+ (R02777, EC 1.1.1.133). Catalysed by dTDP-4-dehydrorhamnose reductase: rmlD (GFK82_00535).

[Reaction sequence 24]
Step 1: Octanoyl-[acp] <=> [Lipoyl-carrier protein E2]-N6-octanoyl-L-lysine. Octanoyl-[acp] + Lipoyl-carrier protein E2 <=> [Lipoyl-carrier protein E2]-N6-octanoyl-L-lysine + Acyl-carrier protein (R12427, EC 2.3.1.181). Catalysed by lipoyl(octanoyl) transferase: lipB (GFK82_00328).
Step 2: [Lipoyl-carrier protein E2]-N6-octanoyl-L-lysine <=> Enzyme N6-(dihydrolipoyl)lysine. [Lipoyl-carrier protein E2]-N6-octanoyl-L-lysine + [Fe-S] cluster scaffold protein carrying a [4Fe-4S]2+ cluster + 2 S-Adenosyl-L-methionine + 2 Reduced [2Fe-2S] ferredoxin + 8 H+ <=> Enzyme N6-(dihydrolipoyl)lysine + [Fe-S] cluster scaffold protein + 2 Hydrogen sulfide + 4 Fe2+ + 2 L-Methionine + 2 5'-Deoxyadenosine + 2 Oxidized [2Fe-2S] ferredoxin (R12423, EC 2.8.1.8). Catalysed by lipoyl synthase: lipA (GFK82_00329).
Step 3: From the substrate of step 1: Octanoyl-[acp] <=> [Glycine cleavage system H]-N6-octanoyl-L-lysine. Octanoyl-[acp] + Glycine cleavage system H <=> [Glycine cleavage system H]-N6-octanoyl-L-lysine + Acyl-carrier protein (R12428, EC 2.3.1.181). Catalysed by lipoyl(octanoyl) transferase: lipB.
Step 4: [Glycine cleavage system H]-N6-octanoyl-L-lysine <=> Dihydrolipoylprotein. [Glycine cleavage system H]-N6-octanoyl-L-lysine + [Fe-S] cluster scaffold protein carrying a [4Fe-4S]2+ cluster + 2 S-Adenosyl-L-methionine + 2 Reduced [2Fe-2S] ferredoxin + 8 H+ <=> Dihydrolipoylprotein + [Fe-S] cluster scaffold protein + 2 Hydrogen sulfide + 4 Fe2+ + 2 L-Methionine + 2 5'-Deoxyadenosine + 2 Oxidized [2Fe-2S] ferredoxin (R12424, EC 2.8.1.8). Catalysed by lipoyl synthase: lipA.

[Reaction sequence 25]
Step 1: Chorismate <=> Prephenate (R01715, EC 5.4.99.5). Catalysed by chorismate mutase / prephenate dehydratase: pheA (GFK82_00683).
Step 2: Prephenate <=> Phenylpyruvate. Prephenate <=> Phenylpyruvate + H2O + CO2 (R01373, EC 4.2.1.51). Catalysed by chorismate mutase / prephenate dehydratase: pheA.
Step 3: Phenylpyruvate <=> L-Phenylalanine. L-Phenylalanine + 2-Oxoglutarate <=> Phenylpyruvate + L-Glutamate (R00694, EC 2.6.1.57, 2.6.1.9). Catalysed by histidinol-phosphate aminotransferase: hisC; aromatic-amino-acid transaminase: tyrB (GFK82_00028).

[Reaction sequence 26]
Step 1: Phosphatidate <=> CDP-diacylglycerol. CTP + Phosphatidate <=> Diphosphate + CDP-diacylglycerol (R01799, EC 2.7.7.41). Catalysed by phosphatidate cytidylyltransferase: cdsA (GFK82_00688).
Step 2: CDP-diacylglycerol <=> Phosphatidylserine. CDP-diacylglycerol + L-Serine <=> CMP + Phosphatidylserine (R01800, EC 2.7.8.8). Catalysed by CDP-diacylglycerol---serine O-phosphatidyltransferase: pssA (GFK82_00027).
Step 3: Phosphatidylserine <=> Phosphatidylethanolamine. Phosphatidylserine <=> Phosphatidylethanolamine + CO2 (R02055, EC 4.1.1.65). Catalysed by phosphatidylserine decarboxylase: psd (GFK82_00207).

[Reaction sequence 27]
Step 1: Carbamoyl phosphate + L-Ornithine <=> L-Citrulline. Carbamoyl phosphate + L-Ornithine <=> Orthophosphate + L-Citrulline (R01398, EC 2.1.3.3). Catalysed by ornithine carbamoyltransferase: argF (GFK82_00461).
Step 2: L-Citrulline + L-Aspartate <=> N-(L-Arginino)succinate. ATP + L-Citrulline + L-Aspartate <=> AMP + Diphosphate + N-(L-Arginino)succinate (R01954, EC 6.3.4.5). Catalysed by argininosuccinate synthase: argG (GFK82_00411).
Step 3: N-(L-Arginino)succinate <=> L-Arginine + Fumarate. N-(L-Arginino)succinate <=> Fumarate + L-Arginine (R01086, EC 4.3.2.1). Catalysed by argininosuccinate lyase: argH (GFK82_00248).

[Reaction sequence 28]
Step 1: L-Glutamate <=> gamma-L-Glutamyl-L-cysteine. ATP + L-Glutamate + L-Cysteine <=> ADP + Orthophosphate + gamma-L-Glutamyl-L-cysteine (R00894, EC 6.3.2.2). Catalysed by glutamate---cysteine ligase: gshA (GFK82_00447).
Step 2: gamma-L-Glutamyl-L-cysteine <=> Glutathione. ATP + gamma-L-Glutamyl-L-cysteine + Glycine <=> ADP + Orthophosphate + Glutathione (R00497, EC 6.3.2.3). Catalysed by glutathione synthase: gshB (GFK82_00218).

[Reaction sequence 29 (genes listed for only part of it)]
Step 1: CO2 + D-Ribulose 1,5-bisphosphate <=> 3-Phospho-D-glycerate. Reaction R00024.
Step 2: 3-Phospho-D-glycerate <=> 3-Phospho-D-glyceroyl phosphate. Reaction R01512 (pgk), as in step 3 of reaction sequence 12.
Step 3: 3-Phospho-D-glyceroyl phosphate <=> D-Glyceraldehyde 3-phosphate. Reaction R01061 (gapA), as in step 2 of reaction sequence 12.
Step 4: D-Glyceraldehyde 3-phosphate <=> Glycerone phosphate. Reaction R01015 (tpiA), as in step 1 of reaction sequence 12.
Step 5: D-Glyceraldehyde 3-phosphate + Glycerone phosphate <=> D-Fructose 1,6-bisphosphate. D-Fructose 1,6-bisphosphate <=> Glycerone phosphate + D-Glyceraldehyde 3-phosphate (R01068, EC 4.1.2.13). Catalysed by fructose-bisphosphate aldolase, class II: fbaA (GFK82_00643).
Step 6: D-Fructose 1,6-bisphosphate <=> D-Fructose 6-phosphate. Reaction R00762.
Step 7: D-Fructose 6-phosphate + D-Glyceraldehyde 3-phosphate <=> D-Erythrose 4-phosphate + D-Xylulose 5-phosphate. Reaction R01067 (tktA), as in step 8 of reaction sequence 2.
Step 8: D-Erythrose 4-phosphate + Glycerone phosphate <=> Sedoheptulose 1,7-bisphosphate. Sedoheptulose 1,7-bisphosphate <=> Glycerone phosphate + D-Erythrose 4-phosphate (R01829, EC 4.1.2.13). Catalysed by fructose-bisphosphate aldolase, class II: fbaA.
Step 9: From the product of step 7: D-Erythrose 4-phosphate + D-Fructose 6-phosphate <=> Sedoheptulose 7-phosphate + D-Glyceraldehyde 3-phosphate. Reaction R08575 (talB), as in step 7 of reaction sequence 2.
Step 10: From the product of step 8: Sedoheptulose 1,7-bisphosphate <=> Sedoheptulose 7-phosphate. Reaction R01845.
Step 11: Sedoheptulose 7-phosphate + D-Glyceraldehyde 3-phosphate <=> D-Ribose 5-phosphate + D-Xylulose 5-phosphate. Reaction R01641 (tktA), as in step 6 of reaction sequence 2.
Step 12: D-Ribose 5-phosphate <=> D-Ribulose 5-phosphate. Reaction R01056 (rpiA), as in step 5 of reaction sequence 2.
Step 13: From the product of step 11: D-Xylulose 5-phosphate <=> D-Ribulose 5-phosphate. Reaction R01529 (rpe), as in step 4 of reaction sequence 2.
Step 14: D-Ribulose 5-phosphate <=> D-Ribulose 1,5-bisphosphate. Reaction R01523.

[Reaction sequence 30]
Step 1: UDP-N-acetyl-alpha-D-glucosamine <=> UDP-3-O-(3-hydroxytetradecanoyl)-N-acetylglucosamine. (3R)-3-Hydroxytetradecanoyl-[acyl-carrier protein] + UDP-N-acetyl-alpha-D-glucosamine <=> Acyl-carrier protein + UDP-3-O-(3-hydroxytetradecanoyl)-N-acetylglucosamine (R04567, EC 2.3.1.129). Catalysed by UDP-N-acetylglucosamine acyltransferase: lpxA (GFK82_00694).
Step 2: UDP-3-O-(3-hydroxytetradecanoyl)-N-acetylglucosamine <=> UDP-3-O-(3-hydroxytetradecanoyl)-D-glucosamine. UDP-3-O-(3-hydroxytetradecanoyl)-N-acetylglucosamine + H2O <=> UDP-3-O-(3-hydroxytetradecanoyl)-D-glucosamine + Acetate (R04587, EC 3.5.1.108). Catalysed by UDP-3-O-[3-hydroxymyristoyl] N-acetylglucosamine deacetylase: lpxC (GFK82_00709).
Step 3: UDP-3-O-(3-hydroxytetradecanoyl)-D-glucosamine <=> UDP-2,3-bis(3-hydroxytetradecanoyl)glucosamine. UDP-3-O-(3-hydroxytetradecanoyl)-D-glucosamine + (3R)-3-Hydroxytetradecanoyl-[acyl-carrier protein] <=> UDP-2,3-bis(3-hydroxytetradecanoyl)glucosamine + Acyl-carrier protein (R04550, EC 2.3.1.191). Catalysed by UDP-3-O-[3-hydroxymyristoyl] glucosamine N-acyltransferase: lpxD (GFK82_00692).
Step 4: UDP-2,3-bis(3-hydroxytetradecanoyl)glucosamine <=> Lipid X. UDP-2,3-bis(3-hydroxytetradecanoyl)glucosamine + H2O <=> UMP + Lipid X (R04549, EC 3.6.1.54). Catalysed by UDP-2,3-diacylglucosamine hydrolase: lpxH (GFK82_00170).
Step 5: UDP-2,3-bis(3-hydroxytetradecanoyl)glucosamine + Lipid X <=> Lipid A disaccharide. UDP-2,3-bis(3-hydroxytetradecanoyl)glucosamine + Lipid X <=> UDP + Lipid A disaccharide (R04606, EC 2.4.1.182). Catalysed by lipid-A-disaccharide synthase: lpxB (GFK82_00695).
Step 6: Lipid A disaccharide <=> 2,3,2'3'-Tetrakis(3-hydroxytetradecanoyl)-D-glucosaminyl-1,6-beta-D-glucosamine 1,4'-bisphosphate. ATP + Lipid A disaccharide <=> ADP + 2,3,2'3'-Tetrakis(3-hydroxytetradecanoyl)-D-glucosaminyl-1,6-beta-D-glucosamine 1,4'-bisphosphate (R04657, EC 2.7.1.130). Catalysed by tetraacyldisaccharide 4'-kinase: lpxK (GFK82_00623).
Step 7: 2,3,2'3'-Tetrakis(3-hydroxytetradecanoyl)-D-glucosaminyl-1,6-beta-D-glucosamine 1,4'-bisphosphate <=> 3-Deoxy-D-manno-octulosonyl-lipid IV(A). 2,3,2'3'-Tetrakis(3-hydroxytetradecanoyl)-D-glucosaminyl-1,6-beta-D-glucosamine 1,4'-bisphosphate + CMP-3-deoxy-D-manno-octulosonate <=> 3-Deoxy-D-manno-octulosonyl-lipid IV(A) + CMP (R04658, EC 2.4.99.12). Catalysed by 3-deoxy-D-manno-octulosonic-acid transferase: waaA (GFK82_00607).

The pathway described above: Metabolic pathways - Candidatus Steffania adelgidicola
KEGG pathway sade01100
